One subsystem of AGORA2 Escherichia coli EC1848, a genome-scale metabolic model of Escherichia coli EC1848, version 2.01: 20 reactions and 26 genes.

1. L-aspartate oxidase, EC 1.4.3.16
   L-aspartate + H2O + O2 => Hydrogen peroxide + Ammonium + Oxaloacetate  (cytosol)
   Genes: BC05_RS08355 or WP_001094279.1

2. L-aspartate oxidase, EC 1.4.3.16
   L-aspartate + Fumarate => H+ + Iminoaspartate + Succinate  (cytosol)

3. quinolinate synthase, EC 4.1.99.-
   Dihydroxyacetone phosphate + Iminoaspartate => 2 H2O + phosphate + quinolinate(2-)  (cytosol)
   Genes: 1005543.3.1027.peg

4. Nicotinate-Nucleotide Diphosphorylase (Carboxylating), EC 2.4.2.19
   2 H+ + 5-Phospho-alpha-D-ribose 1-diphosphate + quinolinate(2-) => CO2 + Nicotinate D-ribonucleotide + Diphosphate  (cytosol)
   Genes: 1005543.3.311.peg

5. Nicotinate-Nucleotide Adenylyltransferase, EC 2.7.7.1, 2.7.7.18
   ATP + H+ + Nicotinate D-ribonucleotide => Deamino-NAD+ + Diphosphate  (cytosol)
   Genes: 1005543.3.919.peg

6. NAD synthase (nh3), EC 6.3.1.5, 6.3.5.1
   ATP + Deamino-NAD+ + Ammonium => AMP + H+ + NAD+ + Diphosphate  (cytosol)
   Genes: 1005543.3.2425.peg

7. NAD Synthase (Glutamine-Hydrolysing), EC 6.3.5.1
   ATP + Deamino-NAD+ + L-glutamine + H2O => AMP + L-glutamate + H+ + NAD+ + Diphosphate  (cytosol)
   Genes: WP_000970087.1

8. Nicotinate-nucleotide dimethylbenzimidazole phosphoribosyltransferase, EC 2.4.2.21
   5,6-Dimethylbenzimidazole + Nicotinate D-ribonucleotide => N1-(5-Phospho-alpha-D-ribosyl)-5,6-dimethylbenzimidazole + H+ + Nicotinate  (cytosol)
   Genes: BC05_RS12015 or WP_001193830.1

9. NAPRTase, EC 2.4.2.11
   H+ + Nicotinate + 5-Phospho-alpha-D-ribose 1-diphosphate => Nicotinate D-ribonucleotide + Diphosphate  (cytosol)
   Genes: WP_001301736.1 or BC05_RS19115

10. Nicotinate D-Ribonucleotide Phosphohydrolase, EC 3.1.3.-, 3.1.3.5
   H2O + Nicotinate D-ribonucleotide => Nicotinate D-ribonucleoside + phosphate  (cytosol)
   Genes: BC05_RS21485

11. nucleotide phosphatase, EC 2.4.2.1
   H+ + Nicotinate + alpha-D-Ribose 1-phosphate <=> Nicotinate D-ribonucleoside + phosphate  (cytosol)
   Genes: BC05_RS24075 or WP_000224877.1

12. L-aspartate oxidase, EC 1.4.3.16
   L-aspartate + O2 => Hydrogen peroxide + H+ + Iminoaspartate  (cytosol)
   Genes: 1005543.3.3573.peg

13. NAD Kinase, EC 2.7.1.23
   ATP + NAD+ => ADP + H+ + NADP+  (cytosol)
   Genes: BC05_RS08200

14. NAD kinase (dTTP), EC 2.7.1.23
   dTTP + NAD+ => dTDP + H+ + NADP+  (cytosol)
   Genes: BC05_RS08200

15. NADP phosphatase, EC 3.1.3.-, 3.1.3.1, 3.1.3.2
   H2O + NADP+ => NAD+ + phosphate  (cytosol)
   Genes: WP_001302045.1

16. nicotinamide-nucleotide adenylyltransferase, EC 2.7.7.1, 2.7.7.18
   ATP + H+ + NMN => NAD+ + Diphosphate  (cytosol)
   Genes: BC05_RS24050 or BC05_RS20790

17. NMN phosphatase, EC 3.1.3.2
   ADP + H+ + NMN => ATP + N-Ribosylnicotinamide  (cytosol)
   Genes: BC05_RS24050 or BC05_RS23875

18. Purine-Nucleoside Phosphorylase, EC 2.4.2.-, 2.4.2.1
   phosphate + N-Ribosylnicotinamide <=> H+ + Nicotinamide + alpha-D-Ribose 1-phosphate  (cytosol)
   Genes: BC05_RS24075 or WP_000224877.1

19. nicotinamidase, EC 3.5.1.19
   H2O + Nicotinamide => Nicotinate + Ammonium  (cytosol)
   Genes: BC05_RS13405

20. NAD(P) transhydrogenase (B-specific), EC 1.6.1.1
   NAD+ + NADPH <=> NADH + NADP+  (cytosol)
   Genes: (BC05_RS01490 or WP_001120810.1) or BC05_RS14210 or (BC05_RS14215 or WP_000014036.1)

Subsystem: NAD metabolism